# Cardiolipin Biosynthesis CL(10:0/i-15:0/i-22:0/24:0) (SMP0181651, PW183343)

Organism: Homo sapiens
Category: Metabolic

## Description
Cardiolipin (CL) is an important component of the inner mitochondrial membrane where it constitutes about 20% of the total lipid composition. It is essential for the optimal function of numerous enzymes that are involved in mitochondrial energy metabolism (Wikipedia). Cardiolipin biosynthesis occurs mainly in the mitochondria, but there also exists an alternative synthesis route for CDP-diacylglycerol that takes place in the endoplasmic reticulum. This second route may supplement this pathway. All membrane-localized enzymes are coloured dark green in the image. First, dihydroxyacetone phosphate (or glycerone phosphate) from glycolysis is used by the cytosolic enzyme glycerol-3-phosphate dehydrogenase [NAD(+)] to synthesize sn-glycerol 3-phosphate. Second, the mitochondrial outer membrane enzyme glycerol-3-phosphate acyltransferase esterifies an acyl-group to the sn-1 position of sn-glycerol 3-phosphate to form 1-acyl-sn-glycerol 3-phosphate (lysophosphatidic acid or LPA). Third, the enzyme 1-acyl-sn-glycerol-3-phosphate acyltransferase converts LPA into phosphatidic acid (PA or 1,2-diacyl-sn-glycerol 3-phosphate) by esterifying an acyl-group to the sn-2 position of the glycerol backbone. PA is then transferred to the inner mitochondrial membrane to continue cardiolipin synthesis. Fourth, magnesium-dependent phosphatidate cytidylyltransferase catalyzes the conversion of PA into CDP-diacylglycerol. Fifth, CDP-diacylglycerol--glycerol-3-phosphate 3-phosphatidyltransferase synthesizes phosphatidylglycerophosphate (PGP). Sixth, phosphatidylglycerophosphatase and protein-tyrosine phosphatase dephosphorylates PGP to form phosphatidylglycerol (PG). Last, cardiolipin synthase catalyzes the synthesis of cardiolipin by transferring a phosphatidyl group from a second CDP-diacylglycerol to PG. It requires a divalent metal cation cofactor.

## References
PMID 16678169, PMID 21173190, PMID 22409430, PMID 18238778, PMID 16460752, PMID 24549054, PMID 7772607, PMID 14702039, PMID 17974005